# Cardiolipin Biosynthesis CL(12:0/i-18:0/23:0/i-24:0) (SMP0194619)

Organism: Homo sapiens
Category: Metabolite Pathway / Metabolic

## Description
Cardiolipin (CL) is an important component of the inner mitochondrial membrane where it constitutes about 20% of the total lipid composition. It is essential for the optimal function of numerous enzymes that are involved in mitochondrial energy metabolism (Wikipedia). Cardiolipin biosynthesis occurs mainly in the mitochondria, but there also exists an alternative synthesis route for CDP-diacylglycerol that takes place in the endoplasmic reticulum. This second route may supplement this pathway. All membrane-localized enzymes are coloured dark green in the image. First, dihydroxyacetone phosphate (or glycerone phosphate) from glycolysis is used by the cytosolic enzyme glycerol-3-phosphate dehydrogenase [NAD(+)] to synthesize sn-glycerol 3-phosphate. Second, the mitochondrial outer membrane enzyme glycerol-3-phosphate acyltransferase esterifies an acyl-group to the sn-1 position of sn-glycerol 3-phosphate to form 1-acyl-sn-glycerol 3-phosphate (lysophosphatidic acid or LPA). Third, the enzyme 1-acyl-sn-glycerol-3-phosphate acyltransferase converts LPA into phosphatidic acid (PA or 1,2-diacyl-sn-glycerol 3-phosphate) by esterifying an acyl-group to the sn-2 position of the glycerol backbone. PA is then transferred to the inner mitochondrial membrane to continue cardiolipin synthesis. Fourth, magnesium-dependent phosphatidate cytidylyltransferase catalyzes the conversion of PA into CDP-diacylglycerol. Fifth, CDP-diacylglycerol--glycerol-3-phosphate 3-phosphatidyltransferase synthesizes phosphatidylglycerophosphate (PGP). Sixth, phosphatidylglycerophosphatase and protein-tyrosine phosphatase dephosphorylates PGP to form phosphatidylglycerol (PG). Last, cardiolipin synthase catalyzes the synthesis of cardiolipin by transferring a phosphatidyl group from a second CDP-diacylglycerol to PG. It requires a divalent metal cation cofactor.

## References
PMID 16678169, PMID 21173190, PMID 22409430, PMID 18238778, PMID 16460752, PMID 24549054, PMID 7772607, PMID 14702039, PMID 17974005